Fluorobenzoate degradation in Acetobacter pasteurianus IFO 3283-22
Subsystem of Path2Models BMID000000141614, a genome-scale metabolic model of Acetobacter pasteurianus IFO 3283-22. It holds 2 reactions and 1 gene.
The model assigns no subsystems; reactions are grouped by the KEGG pathway of their KEGG reaction, so a group may be only a fragment of its pathway. Arrows are two-way because the pipeline did not curate directions.

reaction | equation | compartment | EC | gene rule | PMID
4-fluoromuconolactone lactonohydrolase | H2O + 4-Fluoromuconolactone <-> 2 H(+) + maleylacetate + fluoride | intracellular | 3.1.1.45 | APA22_17850 | -
5-fluoromuconolactone lactonohydrolase | H2O + 5-Fluoromuconolactone <-> 2 H(+) + maleylacetate + fluoride | intracellular | 3.1.1.45 | APA22_17850 | -